204.182 (emmamglass/ProbioticsAndWomensHealth): Arginine and proline metabolism
Organism: Campylobacter showae
21 reactions and 15 genes.
The model file names no subsystems; reactions are grouped by the subsystem or pathway that their identifiers have in BiGG, VMH, KEGG or MetaCyc, so a group may be only a fragment of its pathway.
Identifiers like lagg:B0E33_10030 are KEGG genes, often of other species, which seem to stand in for this genome's matching genes.

1. 4-Guanidinobutanamide amidohydrolase (rxn38142_c), EC 3.5.1.4
   4-Guanidinobutanamide + H2O → 4-Guanidinobutanoate + NH3  (cytosol)
   Genes: lagg:B0E33_10030

2. L-erythro-4-Hydroxyglutamate:2-oxoglutarate aminotransferase (rxn32253_c), EC 2.6.1.1, 2.6.1.23
   (2S,4R)-2-amino-4-hydroxypentanedioate + 2-Oxoglutarate ⇌ (2R)-2-hydroxy-4-oxopentanedioate + L-Glutamate  (cytosol)
   Genes: crx:CRECT_1133

3. Amino-Acid N-Acetyltransferase (rxn33610_c), EC 2.3.1.1
   Acetyl-CoA + L-Glutamate → N-Acetyl-L-glutamate + CoA + H+  (cytosol)
   Genes: muc:MuYL_1293

4. ATP-L-glutamate 5-phosphotransferase (rxn38123_c), EC 2.7.2.11
   ATP + L-Glutamate ⇌ ADP + L-Glutamyl 5-phosphate  (cytosol)
   Genes: crx:CRECT_2300

5. Glutamate-5-Semialdehyde Dehydrogenase, Glyoxysome (rxn34567_c), EC 1.2.1.41
   L-Glutamyl 5-phosphate + NADPH + H+ → L-Glutamate5-semialdehyde + NADP + Phosphate  (cytosol)
   Genes: crx:CRECT_2302

6. carboxyspermidine carboxy-lyase (spermidine-forming) (rxn15949_c), EC 4.1.1.-, 4.1.1.96
   (2S)-2-amino-5-[(3-aminopropyl)amino]pentanoate + H+ → Spermidine + CO2  (cytosol)
   Genes: crx:CRECT_0333

7. carboxynorspermidine carboxy-lyase (norspermidine-forming) (rxn15950_c), EC 4.1.1.-, 4.1.1.96
   (2S)-2-amino-4-[(3-aminopropyl)amino]butanoate + H+ → Bis(3-aminopropyl)amine + CO2  (cytosol)
   Genes: crx:CRECT_0333

8. Carbamoyl-phosphate:L-ornithine carbamoyltransferase (rxn28051_c), EC 2.1.3.3
   Ornithine + Carbamoylphosphate → Citrulline + Phosphate + H+  (cytosol)
   Genes: crx:CRECT_1830

9. ARGDC (rxn35371_c), EC 4.1.1.19
   L-Arginine + H+ ⇌ Agmatine + CO2  (cytosol)
   Genes: crx:CRECT_1132

10. AGMATINE-DEIMINASE-RXN (rxn30602_c), EC 3.5.3.12
   H2O + Agmatine → NH3 + N-Carbamoylputrescine  (cytosol)
   Genes: crx:CRECT_1473

11. N-Carbamoylputrescine amidohydrolase (rxn00853_c), EC 3.5.1.53
   N-Carbamoylputrescine + H2O + 2 H+ → NH3 + Putrescine + CO2  (cytosol)
   Genes: crx:CRECT_1470

12. Ornithine Decarboxylase (rxn31977_c), EC 4.1.1.17
   Ornithine + H+ → CO2 + Putrescine  (cytosol)
   Genes: nsh:GXM_10276

13. N4-Acetylaminobutanal:NAD+ oxidoreductase (rxn33696_c), EC 1.2.1.3
   N4-Acetylaminobutanal + H2O + NAD ⇌ 4-Acetamidobutanoate + NADH + 2 H+  (cytosol)
   Genes: crx:CRECT_2215

14. 4-Aminobutyraldehyde:NAD+ oxidoreductase (rxn33132_c), EC 1.2.1.3
   4-Aminobutanal + H2O + NADP ⇌ GABA + NADPH + 2 H+  (cytosol)
   Genes: crx:CRECT_2215

15. 1-pyrroline dehydrogenase (rxn30209_c), EC 1.2.1.-, 1.2.1.19, 1.2.1.3
   H2O + NAD + 4-Aminobutanal ⇌ NADH + 2 H+ + GABA  (cytosol)
   Genes: crx:CRECT_2215

16. D-Aspartate:2-oxoglutarate aminotransferase (rxn03426_c), EC 2.6.1.21
   4-Hydroxy-2-oxoglutarate + D-Aspartate ⇌ 4-Hydroxy-L-glutamate + Oxaloacetate  (cytosol)
   Genes: crx:CRECT_0986

17. Proline Racemase (rxn00933_c), EC 5.1.1.4
   L-Proline → D-Proline  (cytosol)
   Genes: hdi:HDIA_0807

18. 1-pyrroline-5-carboxylate reductase (rxn38909_c), EC 1.5.1.2
   NADP + L-Proline ⇌ 1-Pyrroline-5-carboxylate + NADPH + 2 H+  (cytosol)
   Genes: crx:CRECT_2305

19. 1-pyrroline-5-carboxylate reductase (rxn38910_c), EC 1.5.1.2
   NAD + L-Proline ⇌ NADH + 2 H+ + 1-Pyrroline-5-carboxylate  (cytosol)
   Genes: crx:CRECT_2305

20. HPROa (rxn30397_c), EC 1.5.1.2
   trans-4-Hydroxy-L-proline + NAD ⇌ 3-Hydroxy-L-1-pyrroline-5-carboxylate + NADH + 2 H+  (cytosol)
   Genes: crx:CRECT_2305

21. L-hydroxyproline dehydrogenase (NADP) (rxn30398_c), EC 1.5.1.2
   NADP + trans-4-Hydroxy-L-proline ⇌ NADPH + 2 H+ + 3-Hydroxy-L-1-pyrroline-5-carboxylate  (cytosol)
   Genes: crx:CRECT_2305